Pathway: Sulfur cycle - Swingsia samuiensis
KEGG pathway ssam01320
Organism: Swingsia samuiensis (Prokaryotes > Bacteria > Alphaproteobacteria > Swingsia)
Derived from the reference map by orthology, which does not show that the pathway is active here.
Class: Pathway map

[Reactions]
  Sulfate => Adenylyl sulfate. ATP + Sulfate <=> Diphosphate + Adenylyl sulfate (R00529, EC 2.7.7.4). Catalysed by bifunctional enzyme CysN/CysC: cysC (E3D00_04020).
  Adenylyl sulfate => 3'-Phosphoadenylyl sulfate. ATP + Adenylyl sulfate <=> ADP + 3'-Phosphoadenylyl sulfate (R00509, EC 2.7.1.25). Catalysed by bifunctional enzyme CysN/CysC: cysC.
  3'-Phosphoadenylyl sulfate => Sulfite. Thioredoxin + 3'-Phosphoadenylyl sulfate <=> Thioredoxin disulfide + Sulfite + Adenosine 3',5'-bisphosphate (R02021, EC 1.8.4.8). Catalysed by phosphoadenosine phosphosulfate reductase: E3D00_04030.
  Sulfite => Hydrogen sulfide. Hydrogen sulfide + 3 NADP+ + 3 H2O <=> Sulfite + 3 NADPH + 3 H+ (R00858, EC 1.8.1.2). Catalysed by sulfite reductase (NADPH) hemoprotein beta-component: E3D00_03890.
  Hydrogen sulfide => L-Cysteine. O-Acetyl-L-serine + Hydrogen sulfide <=> L-Cysteine + Acetate (R00897, EC 2.5.1.47). Catalysed by cysteine synthase: E3D00_02675, cysK (E3D00_03220).

[Modules complete in this genome]
  Cysteine biosynthesis, serine => cysteine (M00021)
